One subsystem of Nitrobacter_winogradskyi_Nb-255_SEED_model (chaplenf/microBiome-v3.4), a genome-scale metabolic model of Nitrobacter winogradskyi: 11 reactions and 10 genes.
The model file names no subsystems; reactions are grouped by the subsystem or pathway that their identifiers have in BiGG, VMH, KEGG or MetaCyc, so a group may be only a fragment of its pathway.

1. D-Ribose 1,5-phosphomutase, EC 5.4.2.2, 5.4.2.7
   Ribose 1-phosphate ⇌ ribose-5-phosphate  (cytosol)

2. ATP:D-ribose-5-phosphate pyrophosphotransferase, EC 2.7.6.1
   ATP + ribose-5-phosphate ⇌ AMP + PRPP  (cytosol)
   Genes: peg.2401

3. Sedoheptulose-7-phosphate:D-glyceraldehyde-3-phosphate, EC 2.2.1.1
   Glyceraldehyde3-phosphate + Sedoheptulose7-phosphate ⇌ ribose-5-phosphate + D-Xylulose5-phosphate  (cytosol)
   Genes: peg.2814

4. D-Ribose-5-phosphate ketol-isomerase, EC 5.3.1.6
   ribose-5-phosphate ⇌ D-Ribulose5-phosphate  (cytosol)
   Genes: peg.1983

5. D-Ribulose-5-phosphate 3-epimerase, EC 5.1.3.1
   D-Ribulose5-phosphate ⇌ D-Xylulose5-phosphate  (cytosol)
   Genes: peg.1080

6. D-Xylulose 5-phosphate D-glyceraldehyde-3-phosphate-lyase, EC 4.1.2.9
   Phosphate + H+ + D-Xylulose5-phosphate → H2O + Glyceraldehyde3-phosphate + Acetylphosphate  (cytosol)
   Genes: peg.1225

7. Sedoheptulose-7-phosphate:D-glyceraldehyde-3-phosphate, EC 2.2.1.2
   Glyceraldehyde3-phosphate + Sedoheptulose7-phosphate ⇌ D-fructose-6-phosphate + D-Erythrose4-phosphate  (cytosol)
   Genes: peg.2655

8. ATP:D-Gluconate 6-phosphotransferase, EC 2.7.1.12
   ATP + GLCN ⇌ ADP + 6-Phospho-D-gluconate  (cytosol)
   Genes: peg.2625

9. 6-Phospho-D-glucono-1,5-lactone lactonohydrolase, EC 3.1.1.31
   H2O + 6-phospho-D-glucono-1-5-lactone ⇌ H+ + 6-Phospho-D-gluconate  (cytosol)
   Genes: peg.2624

10. 6-Phospho-D-gluconate:NADP+ 2-oxidoreductase (decarboxylating), EC 1.1.1.44
   NADP + 6-Phospho-D-gluconate → NADPH + CO2 + D-Ribulose5-phosphate  (cytosol)
   Genes: peg.2622

11. beta-D-Glucose-6-phosphate:NADP+ 1-oxoreductase, EC 1.1.1.49
   NADP + beta-D-Glucose 6-phosphate → NADPH + H+ + 6-phospho-D-glucono-1-5-lactone  (cytosol)
   Genes: peg.2623

Genes: peg.2624, peg.2401, peg.1225, peg.2625, peg.2623, peg.2814, peg.2622, peg.1983, peg.2655, peg.1080

Subsystem: Pentose phosphate pathway